# Fatty acid metabolism - Stenotrophomonas sp. KCTC 12332
KEGG pathway stek01212
Organism: Stenotrophomonas sp. KCTC 12332 (Prokaryotes > Bacteria > other Gammaproteobacteria > Stenotrophomonas)
Genes are placed on KEGG's reference pathway by orthology. The organism may not use every step.
Class: Pathway map

[Fatty acid biosynthesis, elongation (module M00083, complete in this genome)]
Step 1: Acetyl-[acyl-carrier protein] + Malonyl-[acyl-carrier protein] => Acetoacetyl-[acp]. Acetyl-[acyl-carrier protein] + Malonyl-[acyl-carrier protein] <=> Acetoacetyl-[acp] + CO2 + Acyl-carrier protein (R04355, EC 2.3.1.179, 2.3.1.41). Catalysed by 3-oxoacyl-[acyl-carrier-protein] synthase I: AXG53_15070, AXG53_16965; 3-oxoacyl-[acyl-carrier-protein] synthase II: AXG53_12545.
Step 2: Acetoacetyl-[acp] => (3R)-3-Hydroxybutanoyl-[acyl-carrier protein]. (3R)-3-Hydroxybutanoyl-[acyl-carrier protein] + NADP+ <=> Acetoacetyl-[acp] + NADPH + H+ (R04533, EC 1.1.1.100). Catalysed by 3-oxoacyl-[acyl-carrier protein] reductase: fabG (AXG53_12555), fabG (AXG53_16980).
Step 3: (3R)-3-Hydroxybutanoyl-[acyl-carrier protein] => But-2-enoyl-[acyl-carrier protein]. (3R)-3-Hydroxybutanoyl-[acyl-carrier protein] <=> But-2-enoyl-[acyl-carrier protein] + H2O (R04428, EC 4.2.1.59). Catalysed by 3-hydroxyacyl-[acyl-carrier protein] dehydratase / trans-2-decenoyl-[acyl-carrier protein] isomerase: AXG53_15065; 3-hydroxyacyl-[acyl-carrier-protein] dehydratase: AXG53_03335.
Step 4: But-2-enoyl-[acyl-carrier protein] => Butyryl-[acp]. Butyryl-[acp] + NAD+ <=> But-2-enoyl-[acyl-carrier protein] + NADH + H+ (R04429, EC 1.3.1.9). Catalysed by enoyl-[acyl-carrier protein] reductase / trans-2-enoyl-CoA reductase (NAD+): AXG53_01745.
Step 5: Butyryl-[acp] + Malonyl-[acyl-carrier protein] => 3-Oxohexanoyl-[acp]. Butyryl-[acp] + Malonyl-[acyl-carrier protein] <=> 3-Oxohexanoyl-[acp] + CO2 + Acyl-carrier protein (R04952, EC 2.3.1.179, 2.3.1.41). Catalysed by 3-oxoacyl-[acyl-carrier-protein] synthase I: AXG53_15070, AXG53_16965; 3-oxoacyl-[acyl-carrier-protein] synthase II: AXG53_12545.
Step 6: 3-Oxohexanoyl-[acp] => (3R)-3-Hydroxyhexanoyl-[acyl-carrier protein]. (3R)-3-Hydroxyhexanoyl-[acyl-carrier protein] + NADP+ <=> 3-Oxohexanoyl-[acp] + NADPH + H+ (R04953, EC 1.1.1.100). Catalysed by 3-oxoacyl-[acyl-carrier protein] reductase: fabG.
Step 7: (3R)-3-Hydroxyhexanoyl-[acyl-carrier protein] => trans-Hex-2-enoyl-[acp]. (3R)-3-Hydroxyhexanoyl-[acyl-carrier protein] <=> trans-Hex-2-enoyl-[acp] + H2O (R04954, EC 4.2.1.59). Catalysed by 3-hydroxyacyl-[acyl-carrier protein] dehydratase / trans-2-decenoyl-[acyl-carrier protein] isomerase: AXG53_15065; 3-hydroxyacyl-[acyl-carrier-protein] dehydratase: AXG53_03335.
Step 8: trans-Hex-2-enoyl-[acp] => Hexanoyl-[acp]. Hexanoyl-[acp] + NAD+ <=> trans-Hex-2-enoyl-[acp] + NADH + H+ (R04955, EC 1.3.1.9). Catalysed by enoyl-[acyl-carrier protein] reductase / trans-2-enoyl-CoA reductase (NAD+): AXG53_01745.
Step 9: Hexanoyl-[acp] + Malonyl-[acyl-carrier protein] => 3-Oxooctanoyl-[acp]. Hexanoyl-[acp] + Malonyl-[acyl-carrier protein] <=> 3-Oxooctanoyl-[acp] + CO2 + Acyl-carrier protein (R04957, EC 2.3.1.179, 2.3.1.41). Catalysed by 3-oxoacyl-[acyl-carrier-protein] synthase I: AXG53_15070, AXG53_16965; 3-oxoacyl-[acyl-carrier-protein] synthase II: AXG53_12545.
Step 10: 3-Oxooctanoyl-[acp] => (3R)-3-Hydroxyoctanoyl-[acyl-carrier protein]. (3R)-3-Hydroxyoctanoyl-[acyl-carrier protein] + NADP+ <=> 3-Oxooctanoyl-[acp] + NADPH + H+ (R04536, EC 1.1.1.100). Catalysed by 3-oxoacyl-[acyl-carrier protein] reductase: fabG.
Step 11: (3R)-3-Hydroxyoctanoyl-[acyl-carrier protein] => trans-Oct-2-enoyl-[acp]. (3R)-3-Hydroxyoctanoyl-[acyl-carrier protein] <=> trans-Oct-2-enoyl-[acp] + H2O (R04537, EC 4.2.1.59). Catalysed by 3-hydroxyacyl-[acyl-carrier protein] dehydratase / trans-2-decenoyl-[acyl-carrier protein] isomerase: AXG53_15065; 3-hydroxyacyl-[acyl-carrier-protein] dehydratase: AXG53_03335.
Step 12: trans-Oct-2-enoyl-[acp] => Octanoyl-[acp]. Octanoyl-[acp] + NAD+ <=> trans-Oct-2-enoyl-[acp] + NADH + H+ (R04958, EC 1.3.1.9). Catalysed by enoyl-[acyl-carrier protein] reductase / trans-2-enoyl-CoA reductase (NAD+): AXG53_01745.
Step 13: Octanoyl-[acp] + Malonyl-[acyl-carrier protein] => 3-Oxodecanoyl-[acp]. Octanoyl-[acp] + Malonyl-[acyl-carrier protein] <=> 3-Oxodecanoyl-[acp] + CO2 + Acyl-carrier protein (R04960, EC 2.3.1.179, 2.3.1.41). Catalysed by 3-oxoacyl-[acyl-carrier-protein] synthase I: AXG53_15070, AXG53_16965; 3-oxoacyl-[acyl-carrier-protein] synthase II: AXG53_12545.
Step 14: 3-Oxodecanoyl-[acp] => (3R)-3-Hydroxydecanoyl-[acyl-carrier protein]. (3R)-3-Hydroxydecanoyl-[acyl-carrier protein] + NADP+ <=> 3-Oxodecanoyl-[acp] + NADPH (R04534, EC 1.1.1.100). Catalysed by 3-oxoacyl-[acyl-carrier protein] reductase: fabG.
Step 15: (3R)-3-Hydroxydecanoyl-[acyl-carrier protein] => trans-Dec-2-enoyl-[acp]. (3R)-3-Hydroxydecanoyl-[acyl-carrier protein] <=> trans-Dec-2-enoyl-[acp] + H2O (R04535, EC 4.2.1.59). Catalysed by 3-hydroxyacyl-[acyl-carrier protein] dehydratase / trans-2-decenoyl-[acyl-carrier protein] isomerase: AXG53_15065; 3-hydroxyacyl-[acyl-carrier-protein] dehydratase: AXG53_03335.
Step 16: trans-Dec-2-enoyl-[acp] => Decanoyl-[acp]. Decanoyl-[acp] + NAD+ <=> trans-Dec-2-enoyl-[acp] + NADH + H+ (R04961, EC 1.3.1.9). Catalysed by enoyl-[acyl-carrier protein] reductase / trans-2-enoyl-CoA reductase (NAD+): AXG53_01745.
Step 17: Decanoyl-[acp] + Malonyl-[acyl-carrier protein] => 3-Oxododecanoyl-[acp]. Decanoyl-[acp] + Malonyl-[acyl-carrier protein] <=> 3-Oxododecanoyl-[acp] + CO2 + Acyl-carrier protein (R04963, EC 2.3.1.179, 2.3.1.41). Catalysed by 3-oxoacyl-[acyl-carrier-protein] synthase I: AXG53_15070, AXG53_16965; 3-oxoacyl-[acyl-carrier-protein] synthase II: AXG53_12545.
Step 18: 3-Oxododecanoyl-[acp] => (3R)-3-Hydroxydodecanoyl-[acyl-carrier protein]. (3R)-3-Hydroxydodecanoyl-[acyl-carrier protein] + NADP+ <=> 3-Oxododecanoyl-[acp] + NADPH + H+ (R04964, EC 1.1.1.100). Catalysed by 3-oxoacyl-[acyl-carrier protein] reductase: fabG.
Step 19: (3R)-3-Hydroxydodecanoyl-[acyl-carrier protein] => trans-Dodec-2-enoyl-[acp]. (3R)-3-Hydroxydodecanoyl-[acyl-carrier protein] <=> trans-Dodec-2-enoyl-[acp] + H2O (R04965, EC 4.2.1.59). Catalysed by 3-hydroxyacyl-[acyl-carrier protein] dehydratase / trans-2-decenoyl-[acyl-carrier protein] isomerase: AXG53_15065; 3-hydroxyacyl-[acyl-carrier-protein] dehydratase: AXG53_03335.
Step 20: trans-Dodec-2-enoyl-[acp] => Dodecanoyl-[acyl-carrier protein]. Dodecanoyl-[acyl-carrier protein] + NAD+ <=> trans-Dodec-2-enoyl-[acp] + NADH + H+ (R04724, EC 1.3.1.9). Catalysed by enoyl-[acyl-carrier protein] reductase / trans-2-enoyl-CoA reductase (NAD+): AXG53_01745.
Step 21: Dodecanoyl-[acyl-carrier protein] + Malonyl-[acyl-carrier protein] => 3-Oxotetradecanoyl-[acp]. Dodecanoyl-[acyl-carrier protein] + Malonyl-[acyl-carrier protein] <=> 3-Oxotetradecanoyl-[acp] + CO2 + Acyl-carrier protein (R04726, EC 2.3.1.179, 2.3.1.41). Catalysed by 3-oxoacyl-[acyl-carrier-protein] synthase I: AXG53_15070, AXG53_16965; 3-oxoacyl-[acyl-carrier-protein] synthase II: AXG53_12545.
Step 22: 3-Oxotetradecanoyl-[acp] => (3R)-3-Hydroxytetradecanoyl-[acyl-carrier protein]. (3R)-3-Hydroxytetradecanoyl-[acyl-carrier protein] + NADP+ <=> 3-Oxotetradecanoyl-[acp] + NADPH + H+ (R04566, EC 1.1.1.100). Catalysed by 3-oxoacyl-[acyl-carrier protein] reductase: fabG.
Step 23: (3R)-3-Hydroxytetradecanoyl-[acyl-carrier protein] => trans-Tetradec-2-enoyl-[acp]. (3R)-3-Hydroxytetradecanoyl-[acyl-carrier protein] <=> trans-Tetradec-2-enoyl-[acp] + H2O (R04568, EC 4.2.1.59). Catalysed by 3-hydroxyacyl-[acyl-carrier protein] dehydratase / trans-2-decenoyl-[acyl-carrier protein] isomerase: AXG53_15065; 3-hydroxyacyl-[acyl-carrier-protein] dehydratase: AXG53_03335.
Step 24: trans-Tetradec-2-enoyl-[acp] => Tetradecanoyl-[acp]. Tetradecanoyl-[acp] + NAD+ <=> trans-Tetradec-2-enoyl-[acp] + NADH + H+ (R04966, EC 1.3.1.9). Catalysed by enoyl-[acyl-carrier protein] reductase / trans-2-enoyl-CoA reductase (NAD+): AXG53_01745.
Step 25: Tetradecanoyl-[acp] + Malonyl-[acyl-carrier protein] => 3-Oxohexadecanoyl-[acp]. Tetradecanoyl-[acp] + Malonyl-[acyl-carrier protein] <=> 3-Oxohexadecanoyl-[acp] + CO2 + Acyl-carrier protein (R04968, EC 2.3.1.179, 2.3.1.41). Catalysed by 3-oxoacyl-[acyl-carrier-protein] synthase I: AXG53_15070, AXG53_16965; 3-oxoacyl-[acyl-carrier-protein] synthase II: AXG53_12545.
Step 26: 3-Oxohexadecanoyl-[acp] => (3R)-3-Hydroxypalmitoyl-[acyl-carrier protein]. (3R)-3-Hydroxypalmitoyl-[acyl-carrier protein] + NADP+ <=> 3-Oxohexadecanoyl-[acp] + NADPH + H+ (R04543, EC 1.1.1.100). Catalysed by 3-oxoacyl-[acyl-carrier protein] reductase: fabG.
Step 27: (3R)-3-Hydroxypalmitoyl-[acyl-carrier protein] => trans-Hexadec-2-enoyl-[acp]. (3R)-3-Hydroxypalmitoyl-[acyl-carrier protein] <=> trans-Hexadec-2-enoyl-[acp] + H2O (R04544, EC 4.2.1.59). Catalysed by 3-hydroxyacyl-[acyl-carrier protein] dehydratase / trans-2-decenoyl-[acyl-carrier protein] isomerase: AXG53_15065; 3-hydroxyacyl-[acyl-carrier-protein] dehydratase: AXG53_03335.
Step 28: trans-Hexadec-2-enoyl-[acp] => Hexadecanoyl-[acp]. Hexadecanoyl-[acp] + NAD+ <=> trans-Hexadec-2-enoyl-[acp] + NADH + H+ (R04969, EC 1.3.1.9). Catalysed by enoyl-[acyl-carrier protein] reductase / trans-2-enoyl-CoA reductase (NAD+): AXG53_01745.

[beta-Oxidation (module M00087, complete in this genome)]
Step 1: Palmitoyl-CoA => trans-Hexadec-2-enoyl-CoA. Palmitoyl-CoA + FAD <=> trans-Hexadec-2-enoyl-CoA + FADH2 (R01279, EC 1.3.99.-). Catalysed by acyl-CoA dehydrogenase: fadE (AXG53_04345).
Step 2: trans-Hexadec-2-enoyl-CoA <=> (S)-3-Hydroxyhexadecanoyl-CoA. (S)-3-Hydroxyhexadecanoyl-CoA <=> trans-Hexadec-2-enoyl-CoA + H2O (R04738, EC 4.2.1.17). Catalysed by 3-hydroxyacyl-CoA dehydrogenase / enoyl-CoA hydratase / 3-hydroxybutyryl-CoA epimerase: AXG53_11585.
Step 3: (S)-3-Hydroxyhexadecanoyl-CoA <=> 3-Oxopalmitoyl-CoA. (S)-3-Hydroxyhexadecanoyl-CoA + NAD+ <=> 3-Oxopalmitoyl-CoA + NADH + H+ (R04737, EC 1.1.1.35). Catalysed by 3-hydroxyacyl-CoA dehydrogenase / enoyl-CoA hydratase / 3-hydroxybutyryl-CoA epimerase: AXG53_11585; 3-hydroxyacyl-CoA dehydrogenase: AXG53_09975.
Step 4: 3-Oxopalmitoyl-CoA <=> Tetradecanoyl-CoA + Acetyl-CoA. Tetradecanoyl-CoA + Acetyl-CoA <=> CoA + 3-Oxopalmitoyl-CoA (R03991, EC 2.3.1.16). Catalysed by acetyl-CoA acyltransferase: AXG53_09980.
Step 5: Tetradecanoyl-CoA => trans-Tetradec-2-enoyl-CoA. Tetradecanoyl-CoA + FAD <=> trans-Tetradec-2-enoyl-CoA + FADH2 (R03990, EC 1.3.99.-). Catalysed by acyl-CoA dehydrogenase: fadE.
Step 6: trans-Tetradec-2-enoyl-CoA <=> (S)-3-Hydroxytetradecanoyl-CoA. (S)-3-Hydroxytetradecanoyl-CoA <=> trans-Tetradec-2-enoyl-CoA + H2O (R04740, EC 4.2.1.17). Catalysed by 3-hydroxyacyl-CoA dehydrogenase / enoyl-CoA hydratase / 3-hydroxybutyryl-CoA epimerase: AXG53_11585.
Step 7: (S)-3-Hydroxytetradecanoyl-CoA <=> 3-Oxotetradecanoyl-CoA. (S)-3-Hydroxytetradecanoyl-CoA + NAD+ <=> 3-Oxotetradecanoyl-CoA + NADH (R04739, EC 1.1.1.35). Catalysed by 3-hydroxyacyl-CoA dehydrogenase / enoyl-CoA hydratase / 3-hydroxybutyryl-CoA epimerase: AXG53_11585; 3-hydroxyacyl-CoA dehydrogenase: AXG53_09975.
Step 8: 3-Oxotetradecanoyl-CoA <=> Lauroyl-CoA + Acetyl-CoA. Lauroyl-CoA + Acetyl-CoA <=> CoA + 3-Oxotetradecanoyl-CoA (R03858, EC 2.3.1.16). Catalysed by acetyl-CoA acyltransferase: AXG53_09980.
Step 9: Lauroyl-CoA => 2-trans-Dodecenoyl-CoA. Lauroyl-CoA + FAD <=> 2-trans-Dodecenoyl-CoA + FADH2 (R03857, EC 1.3.99.-). Catalysed by acyl-CoA dehydrogenase: fadE.
Step 10: 2-trans-Dodecenoyl-CoA <=> (S)-3-Hydroxydodecanoyl-CoA. (S)-3-Hydroxydodecanoyl-CoA <=> 2-trans-Dodecenoyl-CoA + H2O (R04170, EC 4.2.1.17). Catalysed by 3-hydroxyacyl-CoA dehydrogenase / enoyl-CoA hydratase / 3-hydroxybutyryl-CoA epimerase: AXG53_11585.
Step 11: (S)-3-Hydroxydodecanoyl-CoA <=> 3-Oxododecanoyl-CoA. (S)-3-Hydroxydodecanoyl-CoA + NAD+ <=> 3-Oxododecanoyl-CoA + NADH + H+ (R04741, EC 1.1.1.35). Catalysed by 3-hydroxyacyl-CoA dehydrogenase / enoyl-CoA hydratase / 3-hydroxybutyryl-CoA epimerase: AXG53_11585; 3-hydroxyacyl-CoA dehydrogenase: AXG53_09975.
Step 12: 3-Oxododecanoyl-CoA <=> Decanoyl-CoA + Acetyl-CoA. Decanoyl-CoA + Acetyl-CoA <=> CoA + 3-Oxododecanoyl-CoA (R04742, EC 2.3.1.16). Catalysed by acetyl-CoA acyltransferase: AXG53_09980.
Step 13: Decanoyl-CoA => trans-Dec-2-enoyl-CoA. Decanoyl-CoA + FAD <=> trans-Dec-2-enoyl-CoA + FADH2 (R04754, EC 1.3.99.-). Catalysed by acyl-CoA dehydrogenase: fadE.
Step 14: trans-Dec-2-enoyl-CoA <=> (S)-Hydroxydecanoyl-CoA. (S)-Hydroxydecanoyl-CoA <=> trans-Dec-2-enoyl-CoA + H2O (R04744, EC 4.2.1.17). Catalysed by 3-hydroxyacyl-CoA dehydrogenase / enoyl-CoA hydratase / 3-hydroxybutyryl-CoA epimerase: AXG53_11585.
Step 15: (S)-Hydroxydecanoyl-CoA <=> 3-Oxodecanoyl-CoA. (S)-Hydroxydecanoyl-CoA + NAD+ <=> 3-Oxodecanoyl-CoA + NADH + H+ (R04743, EC 1.1.1.35). Catalysed by 3-hydroxyacyl-CoA dehydrogenase: AXG53_09975.
Step 16: 3-Oxodecanoyl-CoA <=> Octanoyl-CoA + Acetyl-CoA. Octanoyl-CoA + Acetyl-CoA <=> CoA + 3-Oxodecanoyl-CoA (R03778, EC 2.3.1.16). Catalysed by acetyl-CoA acyltransferase: AXG53_09980.
Step 17: Octanoyl-CoA => trans-Oct-2-enoyl-CoA. Octanoyl-CoA + FAD <=> trans-Oct-2-enoyl-CoA + FADH2 (R03777, EC 1.3.99.-). Catalysed by acyl-CoA dehydrogenase: fadE.
Step 18: trans-Oct-2-enoyl-CoA <=> (S)-3-Hydroxyoctanoyl-CoA. (S)-3-Hydroxyoctanoyl-CoA <=> trans-Oct-2-enoyl-CoA + H2O (R04746, EC 4.2.1.17). Catalysed by 3-hydroxyacyl-CoA dehydrogenase / enoyl-CoA hydratase / 3-hydroxybutyryl-CoA epimerase: AXG53_11585.
Step 19: (S)-3-Hydroxyoctanoyl-CoA <=> 3-Oxooctanoyl-CoA. (S)-3-Hydroxyoctanoyl-CoA + NAD+ <=> 3-Oxooctanoyl-CoA + NADH + H+ (R04745, EC 1.1.1.35). Catalysed by 3-hydroxyacyl-CoA dehydrogenase / enoyl-CoA hydratase / 3-hydroxybutyryl-CoA epimerase: AXG53_11585; 3-hydroxyacyl-CoA dehydrogenase: AXG53_09975.
Step 20: 3-Oxooctanoyl-CoA <=> Hexanoyl-CoA + Acetyl-CoA. Hexanoyl-CoA + Acetyl-CoA <=> CoA + 3-Oxooctanoyl-CoA (R04747, EC 2.3.1.16). Catalysed by acetyl-CoA acyltransferase: AXG53_09980.
Step 21: Hexanoyl-CoA => trans-Hex-2-enoyl-CoA. Hexanoyl-CoA + FAD <=> trans-Hex-2-enoyl-CoA + FADH2 (R04751, EC 1.3.99.-). Catalysed by acyl-CoA dehydrogenase: fadE.
Step 22: trans-Hex-2-enoyl-CoA <=> (S)-Hydroxyhexanoyl-CoA. (S)-Hydroxyhexanoyl-CoA <=> trans-Hex-2-enoyl-CoA + H2O (R04749, EC 4.2.1.17). Catalysed by 3-hydroxyacyl-CoA dehydrogenase / enoyl-CoA hydratase / 3-hydroxybutyryl-CoA epimerase: AXG53_11585.
Step 23: (S)-Hydroxyhexanoyl-CoA <=> 3-Oxohexanoyl-CoA. (S)-Hydroxyhexanoyl-CoA + NAD+ <=> 3-Oxohexanoyl-CoA + NADH + H+ (R04748, EC 1.1.1.35). Catalysed by 3-hydroxyacyl-CoA dehydrogenase / enoyl-CoA hydratase / 3-hydroxybutyryl-CoA epimerase: AXG53_11585; 3-hydroxyacyl-CoA dehydrogenase: AXG53_09975.
Step 24: 3-Oxohexanoyl-CoA <=> Butanoyl-CoA + Acetyl-CoA. Acetyl-CoA + Butanoyl-CoA <=> CoA + 3-Oxohexanoyl-CoA (R01177, EC 2.3.1.16, 2.3.1.9). Catalysed by acetyl-CoA C-acetyltransferase: AXG53_11470, AXG53_18610; acetyl-CoA acyltransferase: AXG53_09980.
Step 25: Butanoyl-CoA <=> Crotonoyl-CoA. Butanoyl-CoA + FAD <=> FADH2 + Crotonoyl-CoA (R01175, EC 1.3.99.-). Catalysed by acyl-CoA dehydrogenase: fadE.
Step 26: Crotonoyl-CoA <=> (S)-3-Hydroxybutanoyl-CoA. (S)-3-Hydroxybutanoyl-CoA <=> Crotonoyl-CoA + H2O (R03026, EC 4.2.1.17). Catalysed by 3-hydroxyacyl-CoA dehydrogenase / enoyl-CoA hydratase / 3-hydroxybutyryl-CoA epimerase: AXG53_11585.
Step 27: (S)-3-Hydroxybutanoyl-CoA <=> Acetoacetyl-CoA. (S)-3-Hydroxybutanoyl-CoA + NAD+ <=> Acetoacetyl-CoA + NADH + H+ (R01975, EC 1.1.1.35). Catalysed by 3-hydroxyacyl-CoA dehydrogenase / enoyl-CoA hydratase / 3-hydroxybutyryl-CoA epimerase: AXG53_11585; 3-hydroxyacyl-CoA dehydrogenase: AXG53_09975.
Step 28: Acetoacetyl-CoA <=> Acetyl-CoA. 2 Acetyl-CoA <=> CoA + Acetoacetyl-CoA (R00238, EC 2.3.1.16, 2.3.1.9). Catalysed by acetyl-CoA C-acetyltransferase: AXG53_11470, AXG53_18610; acetyl-CoA acyltransferase: AXG53_09980.

[Fatty acid biosynthesis, initiation (module M00082, complete in this genome)]
Step 1: Acetyl-CoA => Malonyl-CoA. ATP + Acetyl-CoA + HCO3- <=> ADP + Orthophosphate + Malonyl-CoA (R00742, EC 6.4.1.2). Catalysed by acetyl-CoA carboxylase, biotin carboxylase subunit: AXG53_15540; acetyl-CoA carboxylase carboxyl transferase subunit alpha: AXG53_03370; acetyl-CoA carboxylase carboxyl transferase subunit beta: AXG53_10700; acetyl-CoA carboxylase biotin carboxyl carrier protein: AXG53_15535.
Step 2: Malonyl-CoA => Malonyl-[acyl-carrier protein]. Malonyl-CoA + Acyl-carrier protein <=> CoA + Malonyl-[acyl-carrier protein] (R01626, EC 2.3.1.39). Catalysed by [acyl-carrier-protein] S-malonyltransferase: AXG53_12560.
Step 3: From the substrate of step 1: Acetyl-CoA => Acetyl-[acyl-carrier protein]. Reaction R01624. No gene is listed for this step.
Step 4: Acetyl-[acyl-carrier protein] + Malonyl-[acyl-carrier protein] => Acetoacetyl-[acp]. Reaction R04355 (AXG53_15070, AXG53_16965, AXG53_12545), as in step 1 of module M00083.
- Alternative to steps 3-4: Acetyl-CoA + Malonyl-[acyl-carrier protein] => Acetoacetyl-[acp]. Acetyl-CoA + Malonyl-[acyl-carrier protein] <=> Acetoacetyl-[acp] + CoA + CO2 (R10707, EC 2.3.1.180). Catalysed by 3-oxoacyl-[acyl-carrier-protein] synthase III: AXG53_12565.

[Further reactions]
- Hexadecanoic acid => Palmitoyl-CoA. ATP + Hexadecanoic acid + CoA <=> AMP + Palmitoyl-CoA + Diphosphate (R01280, EC 6.2.1.3). Catalysed by long-chain-fatty-acid---CoA ligase: AXG53_09475.
- Hexadecanoyl-[acp] => 3-Oxostearoyl-[acp]. Hexadecanoyl-[acp] + Malonyl-[acyl-carrier protein] <=> 3-Oxostearoyl-[acp] + Acyl-carrier protein + CO2 (R07762, EC 2.3.1.179, 2.3.1.41). Catalysed by 3-oxoacyl-[acyl-carrier-protein] synthase I: AXG53_15070, AXG53_16965; 3-oxoacyl-[acyl-carrier-protein] synthase II: AXG53_12545.
- 3-Oxostearoyl-[acp] => (3R)-3-Hydroxyoctadecanoyl-[acyl-carrier protein]. 3-Oxostearoyl-[acp] + NADPH + H+ <=> (3R)-3-Hydroxyoctadecanoyl-[acyl-carrier protein] + NADP+ (R07763, EC 1.1.1.100). Catalysed by 3-oxoacyl-[acyl-carrier protein] reductase: fabG.
- (3R)-3-Hydroxyoctadecanoyl-[acyl-carrier protein] => (2E)-Octadecenoyl-[acp]. (3R)-3-Hydroxyoctadecanoyl-[acyl-carrier protein] <=> (2E)-Octadecenoyl-[acp] + H2O (R07764, EC 2.3.1.-, 4.2.1.-). Catalysed by 3-hydroxyacyl-[acyl-carrier-protein] dehydratase: AXG53_03335.
- Links Stearoyl-CoA and Oleoyl-CoA. Stearoyl-CoA + 2 Ferrocytochrome b5 + Oxygen + 2 H+ <=> Oleoyl-CoA + 2 Ferricytochrome b5 + 2 H2O (R02222, EC 1.14.19.1). Catalysed by stearoyl-CoA desaturase (Delta-9 desaturase): AXG53_00555, AXG53_17545.
- Links Stearoyl-CoA and Oleoyl-CoA. Stearoyl-CoA + NADPH + H+ + Oxygen <=> Oleoyl-CoA + NADP+ + 2 H2O (R12048, EC 1.14.19.-). Catalysed by NADPH-dependent stearoyl-CoA 9-desaturase: AXG53_01150; stearoyl-CoA 9-desaturase NADPH oxidoreductase: AXG53_01155.

[Modules complete in this genome]
- beta-Oxidation, acyl-CoA synthesis (M00086)
- Fatty acid biosynthesis, initiation (M00082)
- Fatty acid biosynthesis, elongation (M00083)
- beta-Oxidation (M00087)

[Related pathways]
- Citrate cycle (TCA cycle)
